One subsystem of AGORA2 Staphylococcus aureus subsp aureus H29, a genome-scale metabolic model of Staphylococcus aureus subsp aureus H29, version 2.01: 24 reactions and 12 genes.

1. Hydroxybenzoate octaprenyltransferase, EC 2.5.1.39
   4-hydroxybenzoate + all-trans-Octaprenyl diphosphate => 3-Octaprenyl-4-hydroxybenzoate + Diphosphate  (cytosol)

2. Octaprenyl-hydroxybenzoate decarboxylase, EC 4.1.1.-
   3-Octaprenyl-4-hydroxybenzoate + H+ => 2-Octaprenylphenol + CO2  (cytosol)

3. 2-Octaprenylphenol hydroxylase (anaerobic)
   2-Octaprenylphenol + 2 ATP + 3 H2O + NAD+ => 2-Octaprenyl-6-hydroxyphenol + 2 ADP + 3 H+ + NADH + 2 phosphate  (cytosol)

4. 2-octaprenyl-6-hydroxyphenol methylase, EC 2.1.1.222, 2.1.1.64
   2-Octaprenyl-6-hydroxyphenol + S-Adenosyl-L-methionine => 2-Octaprenyl-6-methoxyphenol + S-Adenosyl-L-homocysteine + H+  (cytosol)

5. 2-octaprenyl-6-methoxyphenol hydroxylase (anaerobic), EC 1.14.13.-
   2-Octaprenyl-6-methoxyphenol + 2 ATP + 3 H2O + NAD+ => 2-Octaprenyl-6-methoxy-1,4-benzoquinol + 2 ADP + 3 H+ + NADH + 2 phosphate  (cytosol)

6. 2-Octaprenyl-6-methoxy-benzoquinol methylase, EC 2.1.1.201
   2-Octaprenyl-6-methoxy-1,4-benzoquinol + S-Adenosyl-L-methionine => 2-Octaprenyl-3-methyl-6-methoxy- 1,4-benzoquinol + S-Adenosyl-L-homocysteine + H+  (cytosol)

7. 2-Octaprenyl-3-methyl-6-methoxy-1,4-benzoquinol hydroxylase (anaerobic), EC 1.14.13.-
   2-Octaprenyl-3-methyl-6-methoxy- 1,4-benzoquinol + 2 ATP + 3 H2O + NAD+ => 2-Octaprenyl-3-methyl-5-hydroxy-6-methoxy-1,4-benzoquinol + 2 ADP + 3 H+ + NADH + 2 phosphate  (cytosol)

8. 3-Dimethylubiquinonol 3-methyltransferase, EC 2.1.1.64
   2-Octaprenyl-3-methyl-5-hydroxy-6-methoxy-1,4-benzoquinol + S-Adenosyl-L-methionine => S-Adenosyl-L-homocysteine + H+ + Ubiquinol-8  (cytosol)

9. S-adenosylmethione,2-demthylmenaquinone methyltransferase (menaquinone 7)
   S-Adenosyl-L-homocysteine + Menaquinol 7 + NADP+ => 2-Demethylmenaquinone 7 + S-Adenosyl-L-methionine + NADPH  (cytosol)

10. 1,4-dihydroxy-2-naphthoate polyprenyltransferase, EC 2.5.1.74
   2-Demethylmenaquinone 7 + CO2 + NADH + Diphosphate => 1,4-Dihydroxy-2-naphthoate + all-trans-Heptaprenyl diphosphate + NAD+  (cytosol)

11. 1,4-dihydroxy-2-naphthoate octaprenyltransferase
   1,4-Dihydroxy-2-naphthoate + all-trans-Octaprenyl diphosphate => 2-Demethylmenaquinone 8 + CO2 + H+ + Diphosphate  (cytosol)
   Genes: 1258575.3.63.peg

12. S-adenosylmethione:2-demthylmenaquinone methyltransferase (menaquinone 8)
   2-Demethylmenaquinone 8 + S-Adenosyl-L-methionine <=> S-Adenosyl-L-homocysteine + H+ + Menaquinone 8  (cytosol)
   Genes: 1258575.3.1747.peg or 1258575.3.2609.peg

13. 1,4-dihydroxy-2-naphthoate octaprenyltransferase, EC 2.5.1.74
   1,4-Dihydroxy-2-naphthoate + H+ + all-trans-Octaprenyl diphosphate => 2-Demethylmenaquinol 8 + CO2 + Diphosphate  (cytosol)

14. S-adenosylmethione:2-demthylmenaquinole methyltransferase (menaquinone 8), EC 2.1.1.163
   2-Demethylmenaquinol 8 + S-Adenosyl-L-methionine => S-Adenosyl-L-homocysteine + H+ + Menaquinol 8  (cytosol)

15. 2 succinyl 6 hydroxy 2 4 cyclohexadiene 1 carboxylate synthase, EC 4.2.99.20, 2.2.1.9
   2-Oxoglutarate + H+ + Isochorismate <=> 2-Succinyl-6-hydroxy-2,4-cyclohexadiene-1-carboxylate + CO2 + Pyruvate  (cytosol)

16. O-succinylbenzoate-CoA synthase, EC 4.2.1.-
   2-Succinyl-6-hydroxy-2,4-cyclohexadiene-1-carboxylate => H2O + o-Succinylbenzoate  (cytosol)
   Genes: 1258575.3.1526.peg

17. o-succinylbenzoate-CoA ligase, EC 6.2.1.26
   ATP + CoA + o-Succinylbenzoate => AMP + Diphosphate + O-Succinylbenzoyl-CoA  (cytosol)
   Genes: 1258575.3.1525.peg

18. 1,4-dihydroxy-2-naphthoyl-CoA synthase
   H+ + O-Succinylbenzoyl-CoA => 1,4-Dihydroxy-2-naphthoyl-CoA + H2O  (cytosol)
   Genes: D835_RS0100375

19. 1,4-dihydroxy-2-naphthoyl-CoA hydrolase
   1,4-Dihydroxy-2-naphthoyl-CoA + H2O => CoA + 1,4-Dihydroxy-2-naphthoate + H+  (cytosol)
   Genes: 1258575.3.2629.peg

20. naphthoate synthase, EC 4.1.3.36
   O-Succinylbenzoyl-CoA => CoA + 1,4-Dihydroxy-2-naphthoate  (cytosol)
   Genes: 1258575.3.67.peg

21. 4-hydroxybenzoate:pyruvate ligase, reversible
   4-hydroxybenzoate + Pyruvate <=> chorismate  (cytosol)

22. isochorismate synthase, EC 5.4.99.6
   chorismate <=> Isochorismate  (cytosol)
   Genes: 1258575.3.64.peg

23. 2-succinyl-5-enolpyruvyl-6-hydroxy-3-cyclohexene-1-carboxylic-acid synthase, EC 2.2.1.9
   2-Oxoglutarate + H+ + Isochorismate => 2-Succinyl-5-enolpyruvyl-6-hydroxy-3-cyclohexene-1-carboxylate + CO2  (cytosol)
   Genes: 1258575.3.65.peg

24. 2-succinyl-6-hydroxy-2,4-cyclohexadiene-1-carboxylate synthase, EC 4.2.99.20
   2-Succinyl-5-enolpyruvyl-6-hydroxy-3-cyclohexene-1-carboxylate => 2-Succinyl-6-hydroxy-2,4-cyclohexadiene-1-carboxylate + Pyruvate  (cytosol)
   Genes: 1258575.3.66.peg or 1258575.3.918.peg

Subsystem: Ubiquinone and other terpenoid-quinone biosynthesis